Murein Recycling in Escherichia coli O176:H45 (genome 2810408.4)
Subsystem of BiGGr 2810408_4, a genome-scale metabolic model of Escherichia coli O176:H45 (genome 2810408.4). It holds 5 reactions and 5 genes.
The model file names no subsystems; reactions are grouped by the subsystem or pathway that their identifiers have in BiGG, VMH, KEGG or MetaCyc, so a group may be only a fragment of its pathway.

reaction | equation | compartment | EC | gene rule | PMID
N-acetylglucosamine kinase | N-acetyl-D-glucosamine + ATP(4-) -> N-acetyl-D-glucosamine 6-phosphate(2-) + ADP(3-) + hydron | cytosol | 2.7.1.59 | GBDBDDFG_02599 | -
L-alanyl-gamma-glutamate epimerase | L-alanyl-D-glutamate(1-) <-> L-alanyl-L-glutamate(1-) | cytosol | 5.1.1.20 | GBDBDDFG_02415 | -
L-alanyl-gamma-L-glutamate peptidase | L-alanyl-L-glutamate(1-) + H2O -> L-alanine + L-glutamate(1-) | cytosol | 3.4.13.18 | GBDBDDFG_03528 | -
1,6-anhydrous-N-Acetylmuramate kinase | 1,6-anhydro-N-acetyl-beta-muramate + ATP(4-) + H2O -> N-acetyl-beta-muramate 6-phosphate + ADP(3-) + hydron | cytosol | - | GBDBDDFG_02127 | -
D-alanine-D-alanine dipeptidase | D-alanyl-D-alanine zwitterion + H2O -> 2 D-alanine | cytosol | 3.4.13.22 | GBDBDDFG_02279 | -